One subsystem of 24_shewanella_putrefaciens_gca_900457125 (hariszaf/metabolic_toy_model), a genome-scale metabolic model of an organism or community that the file does not name: 4 reactions and 4 genes.
The model file names no subsystems; reactions are grouped by the subsystem or pathway that their identifiers have in BiGG, VMH, KEGG or MetaCyc, so a group may be only a fragment of its pathway.

1. ATP:D-ribulose-5-phosphate 1-phosphotransferase, EC 2.7.1.19
   ATP + D-Ribulose5-phosphate => ADP + H+ + D-Ribulose 1,5-bisphosphate  (cytosol)
   Genes: ENSB:umA3PdN55xYO7Qz

2. Sedoheptulose 1,7-bisphosphate D-glyceraldehyde-3-phosphate-lyase, EC 4.1.2.-, 4.1.2.13
   Sedoheptulose 1,7-bisphosphate <=> Glycerone-phosphate + D-Erythrose4-phosphate  (cytosol)
   Genes: ENSB:QRuGddyYY6KXnLw

3. D-Fructose 6-phosphate:D-glyceraldehyde-3-phosphate glycolaldehyde transferase, EC 2.2.1.1
   D-fructose-6-phosphate + Glyceraldehyde3-phosphate <=> D-Xylulose5-phosphate + D-Erythrose4-phosphate  (cytosol)
   Genes: ENSB:w051Jlj3zGYwF6_

4. D-fructose-6-phosphate D-erythrose-4-phosphate-lyase (adding phosphate; acetyl-phosphate-forming), EC 4.1.2.22
   Phosphate + D-fructose-6-phosphate => H2O + Acetylphosphate + D-Erythrose4-phosphate  (cytosol)
   Genes: ENSB:M7UcK6yvebxSWXf

Genes: ENSB:umA3PdN55xYO7Qz, ENSB:QRuGddyYY6KXnLw, ENSB:M7UcK6yvebxSWXf, ENSB:w051Jlj3zGYwF6_

Subsystem: Carbon fixation in photosynthetic organisms